Fructose and mannose metabolism in an organism or community that the file does not name
Subsystem of Tepidimicrobiaceae_MAG_08_testmultiplegenomes (TheMEMOLab/SalmonMicrobialGenomeAtlas_SMGA), a genome-scale metabolic model of an organism or community that the file does not name. It holds 3 reactions and 3 genes.

1. D-Fructose 1-Phosphate D-Glyceraldehyde-3-Phosphate-Lyase (FBA2), EC 4.1.2.13
   D-Fructose 1-phosphate ⇌ Dihydroxyacetone phosphate + D-Glyceraldehyde  (cytosol)
   Genes: Tepidimicrobiaceae_MAG_08__testmultiplegenomes.RAST.CDS.1474

2. Phosphomannomutase (PMANM), EC 5.4.2.8
   D-Mannose 1-phosphate ⇌ D-Mannose 6-phosphate  (cytosol)
   Genes: Tepidimicrobiaceae_MAG_08__testmultiplegenomes.RAST.CDS.1919

3. sorbitol-6-phosphate dehydrogenase (SBTPD), EC 1.1.1.140
   Nicotinamide adenine dinucleotide + D-Sorbitol 6-phosphate ⇌ D-Fructose 6-phosphate + proton + Nicotinamide adenine dinucleotide - reduced  (cytosol)
   Genes: Tepidimicrobiaceae_MAG_08__testmultiplegenomes.RAST.CDS.738

Genes: Tepidimicrobiaceae_MAG_08__testmultiplegenomes.RAST.CDS.1474, Tepidimicrobiaceae_MAG_08__testmultiplegenomes.RAST.CDS.1919, Tepidimicrobiaceae_MAG_08__testmultiplegenomes.RAST.CDS.738